645463.57 (emmamglass/PATHGENN): Glycolysis / Gluconeogenesis
Organism: Clostridioides difficile R20291
33 reactions and 71 genes.
The model file names no subsystems; reactions are grouped by the subsystem or pathway that their identifiers have in BiGG, VMH, KEGG or MetaCyc, so a group may be only a fragment of its pathway.
Identifiers like cdc:CD196_2753 are KEGG genes, often of other species, which seem to stand in for this genome's matching genes.

reaction | equation | compartment | EC | gene rule | PMID
ALCOHOL-DEHYDROG-RXN | Ethanol + NAD <-> NADH + H+ + Acetaldehyde | cytosol | 1.1.1.1, 1.1.1.71 | cdc:CD196_2753 or pfu:PF0075 or cdc:CD196_0353 or pdc:CDIF630_03291 or toc:Toce_0214 | -
Aldehyde Dehydrogenase, Putative (Aldh) | H2O + NAD + Acetaldehyde <-> NADH + Acetate + 2 H+ | cytosol | 1.2.1.3, 1.2.1.5 | cdc:CD196_2070 | -
Acetate--Coa Ligase (Adp-Forming) | ATP + CoA + Acetate <-> ADP + Phosphate + Acetyl-CoA | cytosol | 6.2.1.13 | tgg:A3K92_07265 | -
pyruvate synthase | CoA + Pyruvate + 2 Oxidizedferredoxin <-> CO2 + Acetyl-CoA + H+ + 2 Reducedferredoxin | cytosol | 1.2.7.-, 1.2.7.1 | pfu:PF1771 or pdc:CDIF630_02671 or pdc:CDIF630_02670 or cdf:CD630_01160 or pdc:CDIF630_02431 or cdf:CD630_01170 or cdf:CD630_26820 or cdf:CD630_21980 | -
DIHYDLIPACETRANS-RXN | Acetyl-CoA + Dihydrolipoamide <-> CoA + S-Acetyldihydrolipoamide | cytosol | 2.3.1.12 | cdc:CD196_0039 | -
2-(alpha-Hydroxyethyl)thiamine diphosphate:lipoamide | Lipoamide + 2-Hydroxyethyl-ThPP <-> TPP + S-Acetyldihydrolipoamide | cytosol | 1.2.4.1 | lgo:JCM16774_1759 or lhf:JCM16775_0837 | -
pyruvate dehydrogenase E1 component alpha subunit | Pyruvate + TPP + H+ -> 2-Hydroxyethyl-ThPP + CO2 | cytosol | 1.2.4.1, 2.2.1.6, 4.1.1.1 | lgo:JCM16774_1759 or cdc:CD196_1437 or lhf:JCM16775_0837 | -
Protein-N(pai)-phosphohistidine:sugar N(pai)-phosphotransferase | ALPHA-D-GLUCOSE + Protein N-pros-phosphohistidine <-> 6-O-phosphonato-alpha-D-glucopyranose + Protein histidine | cytosol | 2.7.1.69 | cdf:CD630_30300 or cdf:CD630_25100 or cdc:CD196_2894 or cdc:CD196_1199 or cdc:CD196_2357 or cdc:CD196_2845 or vta:B1055 or cdc:CD196_2815 or cdf:CD630_26670 | -
Protein-N(pai)-phosphohistidine:sugar N(pai)-phosphotransferase | Salicin + Protein N-pros-phosphohistidine <-> Salicin-6P + Protein histidine | cytosol | 2.7.1.69 | cdc:CD196_2894 or cdc:CD196_2357 or cdc:CD196_2845 or cdc:CD196_2815 or sod:Sant_P0089 | -
Salicin 6-phosphate glucohydrolase | Salicin-6P + H2O <-> Saligenin + beta-D-Glucose 6-phosphate | cytosol | 3.2.1.86 | cdc:CD196_2871 or cdc:CD196_2927 or cdc:CD196_2907 or cdc:CD196_0767 or cdc:CD196_2731 or cdc:CD196_2921 or cdc:CD196_0374 or cdc:CD196_2887 | -
Arbutin 6-phosphate glucohydrolase | Arbutin-6P + H2O <-> Quinol + beta-D-Glucose 6-phosphate | cytosol | 3.2.1.86 | cdc:CD196_2871 or cdc:CD196_2927 or cdc:CD196_2907 or cdc:CD196_0767 or cdc:CD196_2731 or cdc:CD196_2921 or cdc:CD196_0374 or cdc:CD196_2887 | -
Glucokinase | ATP + beta-D-Glucose <-> ADP + H+ + beta-D-Glucose 6-phosphate | cytosol | 2.7.1.1, 2.7.1.2 | tki:TKV_c10940 or upv:EJN92_03410 or cdc:CD196_2305 or pnr:AT302_01195 or myl:C3E77_01360 or mfla:GO485_10425 or aqt:FN924_15425 or masw:AM586_23275 or bce:BC0441 or plw:D5F53_09795 | -
Glucose-6-Phosphate Isomerase | D-glucose-6-phosphate <-> beta-D-Glucose 6-phosphate | cytosol | 5.1.3.15, 5.3.1.9 | cdf:CD630_32850 | -
Glucose-6-Phosphate Isomerase | beta-D-Glucose 6-phosphate <-> D-fructose-6-phosphate | cytosol | 5.3.1.9 | cdf:CD630_32850 | -
Protein-N(pai)-phosphohistidine:sugar N(pai)-phosphotransferase | Ursin + Protein N-pros-phosphohistidine <-> Arbutin-6P + Protein histidine | cytosol | 2.7.1.69 | cdc:CD196_2894 or cdc:CD196_2357 or cdc:CD196_2845 or cdc:CD196_2815 or sod:Sant_P0089 | -
ATP:alpha-D-glucose 6-phosphotransferase | ATP + ALPHA-D-GLUCOSE <-> ADP + H+ + 6-O-phosphonato-alpha-D-glucopyranose | cytosol | 2.7.1.1, 2.7.1.2 | tki:TKV_c10940 or upv:EJN92_03410 or cdc:CD196_2305 or pnr:AT302_01195 or myl:C3E77_01360 or mfla:GO485_10425 or aqt:FN924_15425 or masw:AM586_23275 or bce:BC0441 or plw:D5F53_09795 | -
RXN-6182 | 6-O-phosphonato-alpha-D-glucopyranose <-> 6-O-phosphonato-beta-D-fructofuranose | cytosol | 5.3.1.9 | cdf:CD630_32850 | -
D-fructose 1,6-diphosphatase | 1,6-di-O-phosphonato-beta-D-fructofuranose + H2O <-> Phosphate + 6-O-phosphonato-beta-D-fructofuranose | cytosol | 3.1.3.11 | cdc:CD196_1051 | -
6-phosphofructokinase | ATP + 6-O-phosphonato-beta-D-fructofuranose <-> ADP + H+ + 1,6-di-O-phosphonato-beta-D-fructofuranose | cytosol | 2.7.1.11 | cdf:CD630_31100 or pdc:CDIF630_03359 or cdf:CD630_33950 | -
1,6-Diphosphofructose aldolase | 1,6-di-O-phosphonato-beta-D-fructofuranose <-> Glycerone-phosphate + Glyceraldehyde3-phosphate | cytosol | 4.1.2.13 | cdc:CD196_2932 or cdc:CD196_0388 | -
Triosephosphate Isomerase | Glyceraldehyde3-phosphate <-> Glycerone-phosphate | cytosol | 5.3.1.1 | cdc:CD196_2982 | -
3-phosphoglyceraldehyde dehydrogenase | NAD + Phosphate + Glyceraldehyde3-phosphate <-> 1,3-Bisphospho-D-glycerate + NADH + H+ | cytosol | 1.2.1.12, 1.2.1.59 | cdc:CD196_1687 or cdf:CD630_31740 | -
3-PGK | ATP + 3-Phosphoglycerate <-> ADP + 1,3-Bisphospho-D-glycerate | cytosol | 2.7.2.3 | cdc:CD196_2983 or dsd:GD606_04755 | -
D-glyceraldehyde 3-phosphate:NADP+ oxidoreductase | H2O + NADP + Glyceraldehyde3-phosphate <-> NADPH + 2 H+ + 3-Phosphoglycerate | cytosol | 1.2.1.9 | cdc:CD196_0524 | -
2-Phospho-D-glycerate 2,3-phosphomutase | 3-Phosphoglycerate <-> 2-Phospho-D-glycerate | cytosol | 5.4.2.1, 5.4.2.11, 5.4.2.12 | cdc:CD196_2981 | -
14-3-2-protein | 2-Phospho-D-glycerate <-> H2O + Phosphoenolpyruvate | cytosol | 4.2.1.11 | cdc:CD196_2979 | -
Gtp:Oxaloacetate Carboxy-Lyase (Adding Gtp;Phosphoenolpyruvate-Forming) | Oxaloacetate + GTP <-> CO2 + GDP + Phosphoenolpyruvate | cytosol | 4.1.1.32 | tbm:BK010_04020 | -
ATP:pyruvate 2-O-phosphotransferase | ADP + Phosphoenolpyruvate + H+ <-> ATP + Pyruvate | cytosol | 2.7.1.40 | cdc:CD196_3170 | -
(S)-Lactate:NAD+ oxidoreductase | NAD + L-Lactate <-> NADH + Pyruvate + H+ | cytosol | 1.1.1.27 | cdc:CD196_2027 | -
Phosphoglucomutase | Glucose-1-phosphate <-> D-glucose-6-phosphate | cytosol | 5.4.2.2, 5.4.2.5 | cdc:CD196_1499 or salx:SALLE_v1c03860 or cdc:CD196_2621 | -
Aldose 1-epimerase | D-Glucose <-> beta-D-Glucose | cytosol | 5.1.3.3 | synp:Syn7502_02178 | -
Enzyme N6-(Dihydrolipoyl)Lysine:Nad+ Oxidoreductase; Dihydrolipoyl Dehydrogenase | Dihydrolipoamide-E + NAD <-> Enzyme N6-(lipoyl)lysine + NADH + H+ | cytosol | 1.8.1.4 | cdc:CD196_0669 or cdc:CD196_0040 | -
Itp:Oxaloacetate Carboxy-Lyase (Adding Itp; Phosphoenolpyruvate-Forming) | Oxaloacetate + ITP -> CO2 + Phosphoenolpyruvate + IDP | cytosol | 4.1.1.32 | tbm:BK010_04020 | -

Genes: cdc:CD196_2753, pfu:PF0075, cdc:CD196_0353, pdc:CDIF630_03291, toc:Toce_0214, cdc:CD196_2871, cdc:CD196_2927, cdc:CD196_2907, cdc:CD196_0767, cdc:CD196_2731, cdc:CD196_2921, cdc:CD196_0374, cdc:CD196_2887, cdf:CD630_30300, cdf:CD630_25100, cdc:CD196_2894, cdc:CD196_1199, cdc:CD196_2357, cdc:CD196_2845, vta:B1055, cdc:CD196_2815, cdf:CD630_26670, tki:TKV_c10940, upv:EJN92_03410, cdc:CD196_2305, pnr:AT302_01195, myl:C3E77_01360, mfla:GO485_10425, aqt:FN924_15425, masw:AM586_23275, bce:BC0441, plw:D5F53_09795, pfu:PF1771, pdc:CDIF630_02671, pdc:CDIF630_02670, cdf:CD630_01160, pdc:CDIF630_02431, cdf:CD630_01170, cdf:CD630_26820, cdf:CD630_21980, cdc:CD196_1499, salx:SALLE_v1c03860, cdc:CD196_2621, tgg:A3K92_07265, cdc:CD196_2982, cdc:CD196_1051, lgo:JCM16774_1759, cdc:CD196_1437, lhf:JCM16775_0837, synp:Syn7502_02178, cdc:CD196_0669, cdc:CD196_0040, sod:Sant_P0089, cdc:CD196_2981, cdc:CD196_2027, cdc:CD196_1687, cdf:CD630_31740, cdf:CD630_31100, pdc:CDIF630_03359, cdf:CD630_33950, cdc:CD196_2983, dsd:GD606_04755, cdc:CD196_2932, cdc:CD196_0388, cdc:CD196_2070, cdf:CD630_32850, cdc:CD196_0524, cdc:CD196_2979, tbm:BK010_04020, cdc:CD196_0039, cdc:CD196_3170